A. niger genome-scale model (spabinger/memosys), a genome-scale metabolic model of Saccharomyces cerevisiae: subsystems with one or two reactions

- Isocitrate -> Succinate + Glyoxylate in the mitochondrion. Isocitrate lyase (EC 4.1.3.1), no gene assigned.
- Acetyl coenzyme A + H2O + Glyoxylate -> CoA + (S)-Malate in the mitochondrion. Malate synthase (EC 4.1.3.2), no gene assigned.
Subsystem: Glyoxylate Shunt

- (S)-Malate + NADP+ -> CO2 + NADPH + Pyruvate in the cytoplasm. Malate dehydrogenase (NADP-specific) (malic enzyme) (EC 1.1.1.40), no gene assigned.
- (S)-Malate + NADP+ -> CO2 + NADPH + Pyruvate in the mitochondrion. Malate dehydrogenase (NADP-specific) (malic enzyme) (EC 1.1.1.40), no gene assigned.
Subsystem: Oxidation of malate to pyruvate

- Methanol + NAD+ <-> Formaldehyde + NADH in the cytoplasm. Alcohol dehydrogenase (adhA) (EC 1.1.1.1), no gene assigned.
Subsystem: Methanol

- D-Glycerate + NADP+ <-> 3-hydroxypyruvate + NADPH in the cytoplasm. glycerate dehydrogenase (EC 1.1.1.29), no gene assigned.
Subsystem: Glycerate metabolism

- L-Lactate + NAD+ -> NADH + Pyruvate in the cytoplasm. L-Lactate dehydrogenase (EC 1.1.1.27), no gene assigned.
Subsystem: L-lactate

- NAD+ + Tartrate <-> NADH + Oxaloglycolate in the cytoplasm. Tartrate dehydrogenase (EC 1.1.1.93), no gene assigned.
- Tartrate <-> H2O + Oxaloacetate in the cytoplasm. Tartrate dehydratase (EC 4.2.1.32), no gene assigned.
Subsystem: Tartrate metabolism

- ATP + D-Xylulose -> ADP + D-Xylulose 5-phosphate in the cytoplasm. Xylulose kinase (EC 2.7.1.17), no gene assigned.
- Formaldehyde + D-Xylulose 5-phosphate <-> Glycerone (DHA/dihydroxyacetone) + D-Glyceraldehyde 3-phosphate in the cytoplasm. Dihydroxyacetone synthase (EC 2.2.1.3), no gene assigned.
Subsystem: Xylulose

- ATP + D-Ribulose -> ADP + D-Ribulose 5-phosphate in the cytoplasm. Ribulokinase (EC 2.7.1.47), no gene assigned.
- NADPH + D-Ribulose -> D-Arabitol + NADP+ in the cytoplasm. ribulose reductase, no gene assigned.
Subsystem: Ribulose

- alpha-D-Glucose 6-phosphate + UDPglucose -> alpha,alpha-Trehalose 6-phosphate + UDP in the cytoplasm. Alpha,alpha-trehalose-phosphate synthase (UDP-forming) 1 (tpsA, tpsB) (EC 2.4.1.15), no gene assigned.
Subsystem: Trehalose biosynthesis

- H2O + alpha,alpha-Trehalose 6-phosphate -> Orthophosphate + alpha,alpha-Trehalose in the cytoplasm. Trehalose-phosphatase (EC 3.1.3.12), no gene assigned.
- H2O + alpha,alpha-Trehalose -> 2 D-Glucose in the cytoplasm. Alpha,alpha-trehalase (EC 3.2.1.28), no gene assigned.
Subsystem: Trehalose hydrolysis

- H2O + Maltose -> 2 alpha-D-Glucose in the cytoplasm. Alpha-glucosidase (Maltase) (aglA) (EC 3.2.1.20), no gene assigned.
- H2O + Maltose -> 2 alpha-D-Glucose in the extracellular. Alpha-glucosidase (Maltase) (aglA/aglU) (EC 3.2.1.20), no gene assigned.
Subsystem: Maltose

- H2O + Lactose -> D-Galactose + alpha-D-Glucose in the cytoplasm. Beta-galactosidase (EC 3.2.1.23), no gene assigned.
- H2O + Lactose -> D-Galactose + alpha-D-Glucose in the extracellular. Beta-galactosidase (lacA) (EC 3.2.1.23), no gene assigned.
Subsystem: Lactose

- H2O + Melibiose -> D-Galactose + alpha-D-Glucose in the extracellular. Alpha-galactosidase (melibiase) (aglA, aglC) (EC 3.2.1.22), no gene assigned.
Subsystem: Melibiose

- Coumarate + H2O <-> 4-hydroxybenzaldehyde + Acetate in the cytoplasm. Inferred reaction from Karanth 79, no gene assigned.
Subsystem: Coumarate degradation

- 3-hydroxybenzoate; m-hydroxybenzoate + NADPH + Oxygen <-> H2O + NADP+ + Protocatechuate in the cytoplasm. 3-hydroxybenzoate 4-hydroxylase (EC 1.14.13.23), no gene assigned.
Subsystem: 3-hydroxybenzoate degradation

- Vanillate -> CO2 + Guaiacol in the cytoplasm. vanillate decarboxylase, no gene assigned.
- Guaiacol + NADPH + Oxygen <-> Catechol + Formaldehyde + H2O + NADP+ in the cytoplasm. S-adenosyl-L-methionine:catechol O-methyltransferase (EC 2.1.1.6), no gene assigned.
Subsystem: Vanillate degradation

- Benzonitrile + 2 H2O <-> Benzoic acid + Ammonia in the cytoplasm. benzonitrilase (EC 3.5.5.1), no gene assigned.
- Benzoic acid + NADPH + Oxygen -> 4-hydroxybenzoic acid + H2O + NADP+ in the cytoplasm. benzoate 4-monooxygenase (benzoate-para-hydroxylase A, bphA) (EC 1.14.13.12), no gene assigned.
Subsystem: Benzonitrile degradation

- 10 H2O + Tannic acid -> 10 Gallic acid + alpha-D-Glucose in the extracellular. tannin acyl hydrolase (tannase) (EC 3.1.1.20), no gene assigned.
Subsystem: Tannic acid degradation

- H2O + 3-Hydroxykynurenine -> L-Alanine + 3-Hydroxyanthranilate in the cytoplasm. Kynureninase (EC 3.7.1.3), no gene assigned.
Subsystem: 3-Hydroxykynurenine degradation

- 3-(4-Hydroxyphenyl)pyruvate + Oxygen -> CO2 + Homogentisate in the cytoplasm. 4-hydroxyphenylpyruvate dioxygenase (EC 1.13.11.27), no gene assigned.
Subsystem: Tyrosine degradation

- NADPH + Oxygen + Salicylate <-> Catechol + CO2 + H2O + NADP+ in the cytoplasm. Salicylate hydroxylase (EC 1.14.13.1), no gene assigned.
Subsystem: Salicylic acid degradation

- Benzoylamine + H2O + Oxygen <-> Benzaldehyde + Hydrogen peroxide + Ammonia in the cytoplasm. Amine oxidase (AO-I and AO-II) (EC 1.4.3.6), no gene assigned.
Subsystem: Benzoylamine degradation

- NADPH + Oxygen + Resocinol <-> benzene-1,2,4-triol + H2O + NADP+ in the cytoplasm. Resorcinol hydroxylase (EC 1.3.1.32), no gene assigned.
- benzene-1,2,4-triol + Oxygen <-> 2-maleyl acetate in the cytoplasm. hydroxyquinol 1,2-dioxygenase (EC 1.13.11.37), no gene assigned.
Subsystem: Resorcinol degradation

- 2-maleyl acetate + NADPH <-> 3-oxoadipate + NADP+ in the cytoplasm. maleylacetate reductase (EC 1.3.1.32), no gene assigned.
Subsystem: Hydroxyquinol pathway

- n-butylamine + H2O + Oxygen <-> Butanal + Hydrogen peroxide + Ammonia in the cytoplasm. Amine oxidase (maoN, AO-I, AO-II) (EC 1.4.3.6), no gene assigned.
- Butanal + CoA + NAD+ <-> Butanoyl-CoA + NADH in the cytoplasm. Butanal dehydrogenase (EC 1.2.1.57), no gene assigned.
Subsystem: Butylamine

- H2O + Oxygen + Pentylamine <-> Hydrogen peroxide + Ammonia + Pentanal in the cytoplasm. Amine oxidase (maoN, AO-I, AO-II) (EC 1.4.3.6), no gene assigned.
- CoA + NAD+ + Pentanal <-> Pentanoyl-CoA + NADH in the cytoplasm. Butanal dehydrogenase (EC 1.2.1.57), no gene assigned.
Subsystem: Pentylamine

- UDP-N-acetyl-D-glucosamine <-> UDP-N-acetyl-D-galactosamine in the cytoplasm. UDP-N-acetylglucosamine 4-epimerase (EC 5.1.3.7), no gene assigned.
- 0.065 UDPglucose + 0.754 UDPgalactose + 0.181 UDP-N-acetyl-D-galactosamine -> Galactosaminogalactan + UDP in the cytoplasm. Lumped reaction for biosynthesis of galactosaminogalactan, no gene assigned.
Subsystem: Galactosaminogalactan

- 0.435 GDPmannose + 0.13 UDPglucose + 0.435 UDPgalactose -> 0.435 GDP + Galactoglucomannan + 0.565 UDP in the cytoplasm. Lumped reaction for biosynthesis of galactoglucomannan, no gene assigned.
Subsystem: Galactoglucomannan

- 2 Hydrogen peroxide -> 2 H2O + Oxygen in the cytoplasm. Catalase (catR) (EC 1.11.1.6), no gene assigned.
- 2 Hydrogen peroxide -> 2 H2O + Oxygen in the extracellular. Catalase (catR) (EC 1.11.1.6), no gene assigned.
Subsystem: Oxygen metabolism

- L-Aspartate + H2O + Oxygen -> Hydrogen peroxide + Ammonia + Oxaloacetate in the cytoplasm. L-amino acid oxidase (EC 1.4.3.2), no gene assigned.
Subsystem: Aspartate degradation

- L-Asparagine + H2O -> L-Aspartate + Ammonia in the cytoplasm. Asparaginase (EC 3.5.1.1), no gene assigned.
Subsystem: Asparagine degradation

- Acetyl coenzyme A + L-Serine -> O-Acetyl-L-serine + CoA in the cytoplasm. Serine transacetylase/serine O-acetyltransferase (EC 2.3.1.30), no gene assigned.
- O-Acetyl-L-serine + Hydrogen sulfide -> Acetate + L-Cysteine in the cytoplasm. Cysteine synthase (cysB) (O-acetylserine sulfhydrylase) (EC 2.5.1.47), no gene assigned.
Subsystem: Cysteine biosynthesis

- 2 L-Cysteine + Oxygen -> Cystine + Hydrogen peroxide in the cytoplasm. Sulfhydryl oxidase (Sox) (EC 1.8.3.3), no gene assigned.
- 2 L-Cysteine + NAD+ -> Cystine + NADH in the cytoplasm. Cystine reductase (EC 1.8.1.6), no gene assigned.
Subsystem: Cysteine degradation

- L-Histidine -> CO2 + Histamine in the cytoplasm. histidine decarboxylase (EC 4.1.1.22), no gene assigned.
- Acetyl coenzyme A + Histamine <-> CoA + N-acetylhistamine in the cytoplasm. histamine N-acetyltransferase, no gene assigned.
Subsystem: Histidine degradation

- 2 H2O + NAD+ + (S)-1-Pyrroline-5-carboxylate -> L-Glutamate + NADH in the cytoplasm. 1-pyrroline-5-carboxylate dehydrogenase (EC 1.5.1.12), no gene assigned.
Subsystem: Proline degradation

- L-Aspartate -> beta-Alanine + CO2 in the cytoplasm. Aspartate alpha-decarboxylase (EC 4.1.1.11), no gene assigned.
Subsystem: Beta-alanine biosynthesis

- alpha-Aminopropiononitrile -> L-Alanine + Ammonia in the cytoplasm. Nitrilase (EC 3.5.5.1), no gene assigned.
- gamma-Amino-gamma-cyanobutanoate -> L-Glutamate + Ammonia in the cytoplasm. Nitrilase (EC 3.5.5.1), no gene assigned.
Subsystem: Cyanoamino acid metabolism

- dATP + GMP <-> dADP + GDP in the cytoplasm. Guanylate kinase (EC 2.7.4.8), no gene assigned.
Subsystem: Purine conversions

- 3-cyanopyridine + 2 H2O -> Ammonia + Nicotinate in the cytoplasm. benzonitrilase (EC 3.5.5.1), no gene assigned.
Subsystem: 3-Cyanopyridine degradation

- 2 Acetyl coenzyme A <-> Acetoacetyl coenzyme A + CoA in the cytoplasm. Acetyl-CoA C-acetyltransferase, acetoacetyl-CoA thiolase (EC 2.3.1.9), no gene assigned.
- Acetoacetate + ATP + CoA <-> Acetoacetyl coenzyme A + ADP + Orthophosphate in the cytoplasm. Acetyl-CoA carboxylase (ACC) / biotin carboxylase (EC 6.4.1.2, 6.3.4.14), no gene assigned.
Subsystem: Fatty acids conversions

- Phosphatidylcholine -> 0.01 Dodecanoate + 0.044 Tetradecanoate + 0.077 Tetradecenoate + 0.224 Hexadecanoate + 0.039 Hexadecenoate + 0.018 Hexadecadienoate + 0.048 Heptadecanoate + 0.068 Octadecanoate + 0.131 Octadecenoate + 0.308 Octadecadienoate + 0.021 Octadecatrienoate + 0.012 Eicosanoate + Lysophosphatidylcholine in the cytoplasm. Phospholipase A2/lecithinase a/phosphatidase/phosphatidolipase/phospholipase A (EC 3.1.1.4), no gene assigned.
- Phosphatidylethanolamine -> 0.03 Dodecanoate + 0.015 Tetradecanoate + 0.011 Tetradecenoate + 0.001 Pentadecanoate + 0.24 Hexadecanoate + 0.046 Hexadecenoate + 0.039 Hexadecadienoate + 0.041 Heptadecanoate + 0.093 Octadecanoate + 0.135 Octadecenoate + 0.282 Octadecadienoate + 0.065 Octadecatrienoate + 0.002 Eicosanoate + Lysophosphatidylethanolamine in the cytoplasm. Phospholipase a2/lecithinase A/phosphatidase/phosphatidolipase/phospholipase a (EC 3.1.1.4), no gene assigned.
Subsystem: Phospholipid degradation

- Octadecanoyl-CoA + Phytosphingosine(C18) -> Cerebrin 1(comp. A) + CoA in the cytoplasm. Ceramide synthase (EC 2.3.1.24), no gene assigned.
Subsystem: Biosynthesis of Cerebrin 2

- Octadecenoyl-CoA + Phytosphingosine(C18) -> Cerebrin 1(comp. B) + CoA in the cytoplasm. Ceramide synthase (EC 2.3.1.24), no gene assigned.
- Octadecanoyl-CoA + Sphinganine(C18) -> Cerebrin 2(comp. A) + CoA in the cytoplasm. Ceramide synthase (EC 2.3.1.24), no gene assigned.
Subsystem: Biosynthesis of Cerebrin 3

- Octadecanoyl-CoA + Phytosphingosine(C20) -> Cerebrin 1(comp. C) + CoA in the cytoplasm. Ceramide synthase (EC 2.3.1.24), no gene assigned.
- Octadecenoyl-CoA + Sphinganine(C18) -> Cerebrin 2(comp. B) + CoA in the cytoplasm. Ceramide synthase (EC 2.3.1.24), no gene assigned.
Subsystem: Biosynthesis of Cerebrin 4

- Octadecenoyl-CoA + Phytosphingosine(C20) -> Cerebrin 1(comp. D) + CoA in the cytoplasm. Ceramide synthase (EC 2.3.1.24), no gene assigned.
- Octadecanoyl-CoA + Sphinganine(C20) -> Cerebrin 2(comp. C) + CoA in the cytoplasm. Ceramide synthase (EC 2.3.1.24), no gene assigned.
Subsystem: Biosynthesis of Cerebrin 5

- 0.25 Cerebrin 1(comp. A) + 0.25 Cerebrin 1(comp. B) + 0.25 Cerebrin 1(comp. C) + 0.25 Cerebrin 1(comp. D) -> Cerebrin 1 in the cytoplasm. Artificial reaction, no gene assigned.
- Octadecenoyl-CoA + Sphinganine(C20) -> Cerebrin 2(comp. D) + CoA in the cytoplasm. Ceramide synthase (EC 2.3.1.24), no gene assigned.
Subsystem: Biosynthesis of Cerebrin 6

- 0.25 Cerebrin 2(comp. A) + 0.25 Cerebrin 2(comp. B) + 0.25 Cerebrin 2(comp. C) + 0.25 Cerebrin 2(comp. D) -> Cerebrin 2 in the cytoplasm. Artificial reaction, no gene assigned.
Subsystem: Biosynthesis of Cerebrin 7

- Octadecanoyl-CoA + Sphinganine(C19:1) -> Cerebroside 1 + CoA in the cytoplasm. Ceramide synthase (EC 2.3.1.24), no gene assigned.
Subsystem: Biosynthesis of Glucocerebroside 2

- Cerebroside 1 + UDPglucose -> Glucocerebroside 1 + UDP in the cytoplasm. 2-hydroxyacylsphingosine 1-beta-glucosyltransferase (EC 2.4.1.80), no gene assigned.
- Octadecenoyl-CoA + Sphinganine(C19:1) -> Cerebroside 2 + CoA in the cytoplasm. Ceramide synthase (EC 2.3.1.24), no gene assigned.
Subsystem: Biosynthesis of Glucocerebroside 3

- Cerebroside 2 + UDPglucose -> Glucocerebroside 2 + UDP in the cytoplasm. 2-hydroxyacylsphingosine 1-beta-glucosyltransferase (EC 2.4.1.80), no gene assigned.
Subsystem: Biosynthesis of Glucocerebroside 4

- H2O + Triacylglycerol -> 0.024 Dodecanoate + 0.013 Tetradecanoate + 0.012 Tetradecenoate + 0.002 Pentadecanoate + 0.154 Hexadecanoate + 0.02 Hexadecenoate + 0.008 Hexadecadienoate + 0.002 Heptadecanoate + 0.026 Octadecanoate + 0.374 Octadecenoate + 0.327 Octadecadienoate + 0.032 Octadecatrienoate + 0.006 Eicosanoate + Diacylglycerol in the cytoplasm. Triacylglycerol lipase (EC 3.1.1.3), no gene assigned.
- Diacylglycerol + H2O -> 0.024 Dodecanoate + 0.013 Tetradecanoate + 0.012 Tetradecenoate + 0.002 Pentadecanoate + 0.154 Hexadecanoate + 0.02 Hexadecenoate + 0.008 Hexadecadienoate + 0.002 Heptadecanoate + 0.026 Octadecanoate + 0.374 Octadecenoate + 0.327 Octadecadienoate + 0.032 Octadecatrienoate + 0.006 Eicosanoate + Monoacylglycerol in the cytoplasm. Triacylglycerol lipase (EC 3.1.1.3), no gene assigned.
Subsystem: Glycerolipid degradation

- Diacylglycerol + UDPgalactose <-> Monogalactosyl diglyceride + UDP in the cytoplasm. UDPgalactose:1,2-diacylglycerol 3-beta-D-galactosyltransferase (EC 2.4.1.46), no gene assigned.
- Monogalactosyl diglyceride + UDPgalactose <-> Digalactosyl diglyceride + UDP in the cytoplasm. Galactolipid galactosyltransferase (EC 2.4.1.184), no gene assigned.
Subsystem: Mono- and di-galactosyldiglyceride biosynthesis

- Octadecenoyl-CoA + H2O + UDPglucose <-> CoA + Monoglucosyloxyoctadecenoic acid + UDP in the cytoplasm. lipid galactosyltransferase (EC 2.4.1.-), no gene assigned.
Subsystem: Monoglucosyloxyoctadecenoic acid

- 4 Acetyl coenzyme A + Malonyl coenzyme A + L-Phenylalanine -> 5 CoA + Ochratoxin A in the cytoplasm. Artificial reaction, chlor left out, no gene assigned.
Subsystem: Ochratoxin A biosynthesis

- 0.951 L-Alanine [cytoplasm] + 0.307 L-Arginine [cytoplasm] + 0.366 L-Asparagine [cytoplasm] + 0.644 L-Aspartate [cytoplasm] + 40.39 ATP [cytoplasm] + 0.146 L-Cysteine [cytoplasm] + 0.249 L-Glutamine [cytoplasm] + 0.38 L-Glutamate [cytoplasm] + 0.687 Glycine [cytoplasm] + 0.059 L-Histidine [cytoplasm] + 0.351 L-Isoleucine [cytoplasm] + 0.702 L-Leucine [cytoplasm] + 0.19 L-Lysine [cytoplasm] + 0.044 L-Methionine [cytoplasm] + 0.322 L-Phenylalanine [cytoplasm] + 0.322 L-Proline [cytoplasm] + 1.272 L-Serine [cytoplasm] + 1.082 L-Threonine [cytoplasm] + 0.278 L-Tryptophan [cytoplasm] + 0.395 L-Tyrosine [cytoplasm] + 0.614 L-Valine [cytoplasm] -> 40.39 ADP [cytoplasm] + Glucoamylase (secreted to the medium) [extracellular] + 40.49 Orthophosphate [cytoplasm]. Artifical protein synthesis reaction, no gene assigned.
Subsystem: Glucoamylase production

- 0.622 L-Alanine [cytoplasm] + 0.226 L-Arginine [cytoplasm] + 0.452 L-Asparagine [cytoplasm] + 0.773 L-Aspartate [cytoplasm] + 39.37 ATP [cytoplasm] + 0.17 L-Cysteine [cytoplasm] + 0.283 L-Glutamine [cytoplasm] + 0.32 L-Glutamate [cytoplasm] + 0.754 Glycine [cytoplasm] + 0.132 L-Histidine [cytoplasm] + 0.509 L-Isoleucine [cytoplasm] + 0.716 L-Leucine [cytoplasm] + 0.189 L-Lysine [cytoplasm] + 0.151 L-Methionine [cytoplasm] + 0.264 L-Phenylalanine [cytoplasm] + 0.358 L-Proline [cytoplasm] + 1.018 L-Serine [cytoplasm] + 0.716 L-Threonine [cytoplasm] + 0.207 L-Tryptophan [cytoplasm] + 0.66 L-Tyrosine [cytoplasm] + 0.603 L-Valine [cytoplasm] -> Alpha-amylase (secreted to the medium) [extracellular] + 39.37 ADP [cytoplasm] + 39.37 Orthophosphate [cytoplasm]. Artifical protein synthesis reaction, no gene assigned.
Subsystem: Alphaamylase production

- 1.033 L-Alanine + 0.413 L-Arginine + 0.209 L-Asparagine + 0.628 L-Aspartate + 39.729 ATP + 0.079 L-Cysteine + 0.3 L-Glutamine + 0.899 L-Glutamate + 0.862 Glycine + 30.489 H2O + 0.205 L-Histidine + 0.396 L-Isoleucine + 0.704 L-Leucine + 0.651 L-Lysine + 0.105 L-Methionine + 0.312 L-Phenylalanine + 0.441 L-Proline + 0.628 L-Serine + 0.503 L-Threonine + 0.126 L-Tryptophan + 0.205 L-Tyrosine + 0.536 L-Valine -> 39.729 ADP + 39.729 Orthophosphate + Protein in the cytoplasm. Artificial reaction, no gene assigned.
Subsystem: Biomass reactions - Protein formation

- 0.773 AMP + 7.423 ATP + 0.773 CMP + 0.931 GMP + 4.33 H2O + 0.616 UMP -> 7.424 ADP + 7.424 Orthophosphate + Ribonucleic acid in the cytoplasm. DNA-directed RNA polymerase (EC 2.7.7.6), no gene assigned.
Subsystem: Biomass reactions - RNA formation

- 11.019 ATP + 0.794 dAMP + 0.826 dCMP + 0.826 dGMP + 0.794 dTMP + 7.778 H2O -> 11.019 ADP + Deoxyribonucleic acid + 11.019 Orthophosphate in the cytoplasm. DNA-directed DNA polymerase (EC 2.7.7.7), no gene assigned.
Subsystem: Biomass reactions - DNA formation

- 2.726 1,3-beta-D-Glucan + 0.389 1,4-alphaglucan + 1.623 Chitin + 0.043 Galactosaminogalactan + 0.381 Galactoglucomannan + 0.254 Nigeran (alpha-1,3-Glucose-alpha-1,4-Glucose) + 0.337 Pseudonigeran (1,3-alpha-glucan) -> Cellwall (1 g dry cellwall) in the cytoplasm. Artificial reaction, no gene assigned.
Subsystem: Biomass reactions - Cell wall composition

- 0.000223 Tetradecanoate + 0.00148 Hexadecanoate + 0.000245 Octadecanoate + 0.001678 Octadecenoate + 0.001664 Octadecadienoate + 4.7e-05 Octadecatrienoate + 3e-05 Cerebrin 1 + 3.1e-05 Cerebrin 2 + 0.001746 Cardiolipin + 0.001009 Diacylglycerol + 0.007859 Digalactosyl diglyceride + 0.010038 Ergosterolester + 0.034062 Ergosterol + 2.5e-05 Galactosylceramide + 2.4e-05 Glucocerebroside 1 + 2.4e-05 Glucocerebroside 2 + 0.008912 Monoacylglycerol + 0.012374 Monoglucosyloxyoctadecenoic acid + 0.030053 Monogalactosyl diglyceride + 0.015312 Phosphatidylcholine + 0.034807 Phosphatidylethanolamine + 0.000359 Phosphatidylserine + 0.010083 Triacylglycerol + 5e-06 Trigalactosyldimannosylinositol-P-ceramide -> Artificial metabolite. The metabolites found in the biomass. Measured in grams in the cytoplasm. Artificial reaction, no gene assigned.
Subsystem: Biomass reactions - Lipids

- 0.01 D-Arabitol + 0.013 Citrate + 0.3 Erythritol + 7e-05 Fumarate + 0.46 Glycerol + 0.00039 Isocitrate + 0.00065 (S)-Malate + 0.18 D-Mannitol + 0.0017 NAD+ + 0.00018 NADH + 0.00014 NADP+ + 8e-05 NADPH + 0.00091 Succinate + 0.04 alpha,alpha-Trehalose -> Artificial metabolite. A group of small molecules found in the biomass in the cytoplasm. Artificial reaction, no gene assigned.
Subsystem: Biomass reactions - Small molecules pool

- 61 ATP + 0.38 Cellwall (1 g dry cellwall) + 0.00244 Deoxyribonucleic acid + 61 H2O + Artificial metabolite. The metabolites found in the biomass. Measured in grams + Artificial metabolite. A group of small molecules found in the biomass + 0.263 Protein + 0.01814 Ribonucleic acid -> 61 ADP + 61 Orthophosphate + Biomass in the cytoplasm. Artificial reaction, no gene assigned.
Subsystem: Biomass reactions - Biomass formation

- ATP + H2O -> ADP + Orthophosphate in the cytoplasm. Artificial reaction, no gene assigned.
Subsystem: Maintenance requirements (non-growth associated)

- L-Aspartate [mitochondrion] + L-Glutamate [cytoplasm] <-> L-Aspartate [cytoplasm] + L-Glutamate [mitochondrion]. r1231, no gene assigned.
- 2-Oxoglutarate [mitochondrion] + (S)-Malate [cytoplasm] <-> 2-Oxoglutarate [cytoplasm] + (S)-Malate [mitochondrion]. r1232, no gene assigned.
Subsystem: Malate-Aspartate shuttle